Phenylalanine metabolism in Lentilactobacillus parabuchneri
Subsystem of Lactobacillus parabuchneri strain FAM23163 (Tjmoutinho/Lactobacillus), a genome-scale metabolic model of Lentilactobacillus parabuchneri. It holds 4 reactions and 7 genes.
The model file names no subsystems; reactions are grouped by the subsystem or pathway that their identifiers have in BiGG, VMH, KEGG or MetaCyc, so a group may be only a fragment of its pathway.

- H2O + H+ + 2-Phenylacetamide ⇌ NH3 + PACT in the cytosol. 2-phenylacetamide amidohydrolase (EC 3.5.1.4), encoded by 152331_._29_._peg_._1024.
- NAD + CoA + Acetaldehyde ⇌ NADH + Acetyl-CoA + H+ in the cytosol. acetaldehyde:NAD+ oxidoreductase (CoA-acetylating) (EC 1.2.1.10), encoded by 152331_._29_._peg_._1077.
- NAD + 4 H+ + (3S)-3-Hydroxyadipyl-CoA ⇌ NADH + 3-Oxoadipyl-CoA in the cytosol. (S)-3-hydroxyacyl-CoA:NAD+ oxidoreductase (EC 1.1.1.157, 1.1.1.35), encoded by (152331_._29_._peg_._1743 or 152331_._29_._peg_._828 or 152331_._29_._peg_._937) or (152331_._29_._peg_._1743 or 152331_._29_._peg_._828 or 152331_._29_._peg_._937).
- 2-Oxoglutarate + L-Phenylalanine ⇌ L-Glutamate + Phenylpyruvate in the cytosol. L-Phenylalanine:2-oxoglutarate aminotransferase (EC 2.6.1.1, 2.6.1.5, 2.6.1.57), encoded by 152331_._29_._peg_._537 or 152331_._29_._peg_._58.